chitin derivatives degradation in an organism or community that the file does not name
Subsystem of Generated from BioCyc Pathway/Genome Database (bernardnguyen/RetSynth), a genome-scale metabolic model of an organism or community that the file does not name. It holds 29 reactions and 4 genes.

1. RXN-12629-CPD-16165/WATER//CPD-12538/CPD-13469.37., EC 3.2.1.-
   alpha-chitobiose 6'-phosphate + H2O → alpha-D-glucosamine + alpha-D-glucosamine 6-phosphate  (CCO-CYTOSOL)

2. GLUCOSAMINE-KINASE-RXN-CPD-12538/ATP//CPD-13469/ADP/PROTON.36., EC 2.7.1.8
   alpha-D-glucosamine + ATP → alpha-D-glucosamine 6-phosphate + ADP + H+  (CCO-CYTOSOL)
   Genes: (b2388) or (G-14708)

3. GLUCOSAMINE-KINASE-RXN-CPD-12538/ATP//D-GLUCOSAMINE-6-P/ADP/PROTON.44., EC 2.7.1.8
   alpha-D-glucosamine + ATP → D-glucosamine 6-phosphate + ADP + H+  (CCO-CYTOSOL)
   Genes: (b2388) or (G-14708)

4. RXN-12629-CPD-16165/WATER//CPD-12538/D-GLUCOSAMINE-6-P.45., EC 3.2.1.-
   alpha-chitobiose 6'-phosphate + H2O → alpha-D-glucosamine + D-glucosamine 6-phosphate  (CCO-CYTOSOL)

5. RXN-12629-CPD-16165/WATER//CPD-12539/CPD-13469.37., EC 3.2.1.-
   alpha-chitobiose 6'-phosphate + H2O → beta-D-glucosamine + alpha-D-glucosamine 6-phosphate  (CCO-CYTOSOL)

6. GLUCOSAMINE-KINASE-RXN-CPD-12539/ATP//CPD-13469/ADP/PROTON.36., EC 2.7.1.8
   beta-D-glucosamine + ATP → alpha-D-glucosamine 6-phosphate + ADP + H+  (CCO-CYTOSOL)
   Genes: (b2388) or (G-14708)

7. GLUCOSAMINE-KINASE-RXN-CPD-12539/ATP//D-GLUCOSAMINE-6-P/ADP/PROTON.44., EC 2.7.1.8
   beta-D-glucosamine + ATP → D-glucosamine 6-phosphate + ADP + H+  (CCO-CYTOSOL)
   Genes: (b2388) or (G-14708)

8. RXN-12629-CPD-16165/WATER//CPD-12539/D-GLUCOSAMINE-6-P.45., EC 3.2.1.-
   alpha-chitobiose 6'-phosphate + H2O → beta-D-glucosamine + D-glucosamine 6-phosphate  (CCO-CYTOSOL)

9. RXN-12629-CPD-16165/WATER//GLUCOSAMINE/CPD-13469.39., EC 3.2.1.-
   alpha-chitobiose 6'-phosphate + H2O → D-glucosamine + alpha-D-glucosamine 6-phosphate  (CCO-CYTOSOL)

10. GLUCOSAMINE-KINASE-RXN-GLUCOSAMINE/ATP//CPD-13469/ADP/PROTON.38., EC 2.7.1.8
   D-glucosamine + ATP → alpha-D-glucosamine 6-phosphate + ADP + H+  (CCO-CYTOSOL)
   Genes: (b2388) or (G-14708)

11. ATP:D-glucosamine phosphotransferase (GLUCOSAMINE-KINASE-RXN), EC 2.7.1.8
   D-glucosamine + ATP → D-glucosamine 6-phosphate + ADP + H+  (CCO-CYTOSOL)
   Genes: (b2388) or (G-14708)

12. RXN-12629-CPD-16165/WATER//GLUCOSAMINE/D-GLUCOSAMINE-6-P.47., EC 3.2.1.-
   alpha-chitobiose 6'-phosphate + H2O → D-glucosamine + D-glucosamine 6-phosphate  (CCO-CYTOSOL)

13. RXN-12629-CPD-16166/WATER//CPD-12538/CPD-13469.37., EC 3.2.1.-
   beta-chitobiose 6'-phosphate + H2O → alpha-D-glucosamine + alpha-D-glucosamine 6-phosphate  (CCO-CYTOSOL)

14. RXN-12629-CPD-16166/WATER//CPD-12538/D-GLUCOSAMINE-6-P.45., EC 3.2.1.-
   beta-chitobiose 6'-phosphate + H2O → alpha-D-glucosamine + D-glucosamine 6-phosphate  (CCO-CYTOSOL)

15. RXN-12629-CPD-16166/WATER//CPD-12539/CPD-13469.37., EC 3.2.1.-
   beta-chitobiose 6'-phosphate + H2O → beta-D-glucosamine + alpha-D-glucosamine 6-phosphate  (CCO-CYTOSOL)

16. RXN-12629-CPD-16166/WATER//CPD-12539/D-GLUCOSAMINE-6-P.45., EC 3.2.1.-
   beta-chitobiose 6'-phosphate + H2O → beta-D-glucosamine + D-glucosamine 6-phosphate  (CCO-CYTOSOL)

17. RXN-12629-CPD-16166/WATER//GLUCOSAMINE/CPD-13469.39., EC 3.2.1.-
   beta-chitobiose 6'-phosphate + H2O → D-glucosamine + alpha-D-glucosamine 6-phosphate  (CCO-CYTOSOL)

18. RXN-12629-CPD-16166/WATER//GLUCOSAMINE/D-GLUCOSAMINE-6-P.47., EC 3.2.1.-
   beta-chitobiose 6'-phosphate + H2O → D-glucosamine + D-glucosamine 6-phosphate  (CCO-CYTOSOL)

19. RXN-12629-CPD-15993/WATER//CPD-12538/CPD-13469.37., EC 3.2.1.-
   chitobiose 6'-phosphate + H2O → alpha-D-glucosamine + alpha-D-glucosamine 6-phosphate  (CCO-CYTOSOL)

20. RXN-12629-CPD-15993/WATER//CPD-12538/D-GLUCOSAMINE-6-P.45., EC 3.2.1.-
   chitobiose 6'-phosphate + H2O → alpha-D-glucosamine + D-glucosamine 6-phosphate  (CCO-CYTOSOL)

21. RXN-12629-CPD-15993/WATER//CPD-12539/CPD-13469.37., EC 3.2.1.-
   chitobiose 6'-phosphate + H2O → beta-D-glucosamine + alpha-D-glucosamine 6-phosphate  (CCO-CYTOSOL)

22. RXN-12629-CPD-15993/WATER//CPD-12539/D-GLUCOSAMINE-6-P.45., EC 3.2.1.-
   chitobiose 6'-phosphate + H2O → beta-D-glucosamine + D-glucosamine 6-phosphate  (CCO-CYTOSOL)

23. RXN-12629-CPD-15993/WATER//GLUCOSAMINE/CPD-13469.39., EC 3.2.1.-
   chitobiose 6'-phosphate + H2O → D-glucosamine + alpha-D-glucosamine 6-phosphate  (CCO-CYTOSOL)

24. chitobiase (RXN-12629), EC 3.2.1.-
   chitobiose 6'-phosphate + H2O → D-glucosamine + D-glucosamine 6-phosphate  (CCO-CYTOSOL)

25. TRANS-RXN0-445[CCO-OUTER-MEM]-CHITOBIOSE//CHITOBIOSE.38.
   N,N'-diacetylchitobiose [CCO-EXTRACELLULAR] → N,N'-diacetylchitobiose [CCO-PERI-BAC]
   Genes: b0681

26. TRANS-RXN0-445[CCO-PM-BAC-NEG]-CHITOBIOSE//CHITOBIOSE.39.
   N,N'-diacetylchitobiose [CCO-PERI-BAC] → N,N'-diacetylchitobiose [CCO-CYTOSOL]

27. RXN-12627-CHITOBIOSE/Pi//N-ACETYL-D-GLUCOSAMINE-1-P/CPD-12541.52., EC 2.4.1.280
   N,N'-diacetylchitobiose + phosphate ⇌ N-acetyl-alpha-D-glucosamine 1-phosphate + N-acetyl-alpha-D-glucosamine  (CCO-CYTOSOL)
   Genes: G-14702

28. RXN-12627-CHITOBIOSE/Pi//N-ACETYL-D-GLUCOSAMINE-1-P/N-ACETYL-D-GLUCOSAMINE.65., EC 2.4.1.280
   N,N'-diacetylchitobiose + phosphate ⇌ N-acetyl-alpha-D-glucosamine 1-phosphate + N-acetyl-beta-D-glucosamine  (CCO-CYTOSOL)
   Genes: G-14702

29. N,N'-diacetylchitobiose phosphorylase (RXN-12627), EC 2.4.1.280
   N,N'-diacetylchitobiose + phosphate ⇌ N-acetyl-alpha-D-glucosamine 1-phosphate + N-Acetyl-D-glucosamine  (CCO-CYTOSOL)
   Genes: G-14702